One subsystem of Model Exported from COBRA Toolbox (emilpaulitz/PCM), a genome-scale metabolic model of an organism or community that the file does not name: 9 reactions and 5 genes.

- [PR0101] Isopentenyl_diphosphate + Dimethylallyl_diphosphate + 0.446876 prot_standard => Diphosphate, Pyrophosphate + Geranyl_diphosphate in the chloroplast. dimethylallyltranstransferase_d0 (EC 2.5.1.1), no gene assigned. Rhea 22408, 22409; KEGG R01658; MetaNetX MNXR97512.
- Diphosphate, Pyrophosphate + 4-Cytidine_5-diphospho-2-C-methyl-D-erythritol + 0.423622 prot_G00493 => H+, proton + 2-C-Methyl-D-erythritol_4-phosphate + Cytidine triphosphate in the chloroplast. 2-C-methyl-D-erythritol_4-phosphate_cytidylyltransferase (reversible) (EC 2.7.7.60), encoded by ATKyr_1_2G12700. Rhea 13429, 13430; KEGG R05633; MetaNetX MNXR153215.
- Nicotinamide adenine dinucleotide phosphate - reduced + H+, proton + 1-Deoxy-D-xylulose_5-phosphate + 2.7279 prot_G01366 => Nicotinamide adenine dinucleotide phosphate + 2-C-Methyl-D-erythritol_4-phosphate in the chloroplast. 1-deoxy-D-xylulose-5-phosphate_isomeroreductase (reversible) (EC 1.1.1.267), encoded by ATKyr_1_5G61420. Rhea 13717, 13718; KEGG R05688; MetaNetX MNXR153413.
- Nicotinamide adenine dinucleotide phosphate + 2-C-Methyl-D-erythritol_4-phosphate + 2.7279 prot_G01366 => Nicotinamide adenine dinucleotide phosphate - reduced + H+, proton + 1-Deoxy-D-xylulose_5-phosphate in the chloroplast. 1-deoxy-D-xylulose-5-phosphate_isomeroreductase (EC 1.1.1.267), encoded by ATKyr_1_5G61420. Rhea 13717, 13718; KEGG R05688; MetaNetX MNXR153413.
- Pyruvate + H+, proton + Glyceraldehyde 3-phosphate + 31.6001 prot_G00883 => 1-Deoxy-D-xylulose_5-phosphate + CO2, carbon dioxide in the chloroplast. 1-deoxy-D-xylulose-5-phosphate_synthase (EC 2.2.1.7), encoded by ATKyr_1_3G30770. Rhea 12605, 12606; KEGG R05636; MetaNetX MNXR153417.
- Pyruvate + H+, proton + Glyceraldehyde 3-phosphate + 33.4733 prot_G01181 => 1-Deoxy-D-xylulose_5-phosphate + CO2, carbon dioxide in the chloroplast. 1-deoxy-D-xylulose-5-phosphate_synthase (EC 2.2.1.7), encoded by ATKyr_1_4G22950. Rhea 12605, 12606; KEGG R05636; MetaNetX MNXR153417.
- H+, proton + 2 Reduced ferredoxin + 2-C-Methyl-D-erythritol 2 4-cyclodiphosphate + 0.446876 prot_standard => H2O, water + 2 Oxidized ferredoxin + [PR0101] 1-Hydroxy-2-methyl-2-butenyl_4-diphosphate in the chloroplast. (E)-4-hydroxy-3-methylbut-2-enyl-diphosphate synthase (EC 1.17.7.1), no gene assigned. KEGG R08689; MetaNetX MNXR196167.
- H+, proton + 2-C-Methyl-D-erythritol_4-phosphate + Cytidine triphosphate + 0.423622 prot_G00493 => Diphosphate, Pyrophosphate + 4-Cytidine_5-diphospho-2-C-methyl-D-erythritol in the chloroplast. 2-C-methyl-D-erythritol 4-phosphate cytidylyltransferase (EC 2.7.7.60), encoded by ATKyr_1_2G12700. Rhea 13429, 13430; KEGG R05633; MetaNetX MNXR153215.
- Adenosine 5-triphosphate + 4-Cytidine_5-diphospho-2-C-methyl-D-erythritol + 0.487235 prot_G00492 => Adenosine 5-diphosphate + H+, proton + 2-Phospho-4-cytidine_5-diphospho-2-C-methyl-D-erythritol in the chloroplast. CDP-ME_kinase (EC 2.7.1.148), encoded by ATKyr_1_2G27640. Rhea 18437, 18438; KEGG R05634; MetaNetX MNXR153163.

Subsystem: terpenoid backbone biosynthesis, MEP/DOXP pathway